Pathway: Ubiquinone and other terpenoid-quinone biosynthesis - Mycobacterium avium subsp. paratuberculosis K-10
KEGG pathway mpa00130
Organism: Mycobacterium avium subsp. paratuberculosis K-10 (Prokaryotes > Bacteria > Actinomycetota > Mycobacterium)
Projected from a reference pathway through KEGG orthologs, so not all of it need apply to this organism.
Class: Metabolism > Metabolism of cofactors and vitamins

Menaquinone biosynthesis, chorismate (+ polyprenyl-PP) => menaquinol (module M00116, partly present):
1. Chorismate <=> Isochorismate (R01717, EC 5.4.4.2). Catalysed by isochorismate synthase: entC (MAP_3316).
2. Isochorismate => 2-Succinyl-5-enolpyruvyl-6-hydroxy-3-cyclohexene-1-carboxylate. Isochorismate + 2-Oxoglutarate <=> 2-Succinyl-5-enolpyruvyl-6-hydroxy-3-cyclohexene-1-carboxylate + CO2 (R08165, EC 2.2.1.9). Catalysed by 2-succinyl-5-enolpyruvyl-6-hydroxy-3-cyclohexene-1-carboxylate synthase: menD (MAP_4052).
3. 2-Succinyl-5-enolpyruvyl-6-hydroxy-3-cyclohexene-1-carboxylate => (1R,6R)-6-Hydroxy-2-succinylcyclohexa-2,4-diene-1-carboxylate. Reaction R08166. No gene is listed for this step.
4. (1R,6R)-6-Hydroxy-2-succinylcyclohexa-2,4-diene-1-carboxylate => 2-Succinylbenzoate. 2-Succinylbenzoate + H2O <=> (1R,6R)-6-Hydroxy-2-succinylcyclohexa-2,4-diene-1-carboxylate (R04031, EC 4.2.1.113). Catalysed by o-succinylbenzoate synthase: menC (MAP_4050).
5. 2-Succinylbenzoate => 2-Succinylbenzoyl-CoA. ATP + 2-Succinylbenzoate + CoA <=> AMP + Diphosphate + 2-Succinylbenzoyl-CoA (R04030, EC 6.2.1.26). Catalysed by o-succinylbenzoate---CoA ligase: menE (MAP_4038c).
6. 2-Succinylbenzoyl-CoA <=> 1,4-Dihydroxy-2-naphthoyl-CoA. 2-Succinylbenzoyl-CoA <=> 1,4-Dihydroxy-2-naphthoyl-CoA + H2O (R07263, EC 4.1.3.36). Catalysed by naphthoate synthase: menB (MAP_4044c).
7. 1,4-Dihydroxy-2-naphthoyl-CoA => 1,4-Dihydroxy-2-naphthoate. 1,4-Dihydroxy-2-naphthoyl-CoA + H2O <=> 1,4-Dihydroxy-2-naphthoate + CoA (R07262, EC 3.1.2.28). Catalysed by 1,4-dihydroxy-2-naphthoyl-CoA hydrolase: MAP_1560.
8. 1,4-Dihydroxy-2-naphthoate + all-trans-Polyprenyl diphosphate => Demethylmenaquinol. all-trans-Polyprenyl diphosphate + 1,4-Dihydroxy-2-naphthoate <=> Demethylmenaquinol + Diphosphate + CO2 (R10757, EC 2.5.1.74). Catalysed by 1,4-dihydroxy-2-naphthoate polyprenyltransferase: menA (MAP_4029c).
9. Demethylmenaquinol => Menaquinol. Demethylmenaquinol + S-Adenosyl-L-methionine <=> Menaquinol + S-Adenosyl-L-homocysteine (R09736, EC 2.1.1.163). Catalysed by demethylmenaquinone methyltransferase / 2-methoxy-6-polyprenyl-1,4-benzoquinol methylase: ubiE (MAP_4055).

Further reactions:
  2-Methoxy-6-all-trans-polyprenyl-1,4-benzoquinol => 5-Methoxy-2-methyl-3-(all-trans-polyprenyl)benzene-1,4-diol. S-Adenosyl-L-methionine + 2-Methoxy-6-all-trans-polyprenyl-1,4-benzoquinol <=> S-Adenosyl-L-homocysteine + 5-Methoxy-2-methyl-3-(all-trans-polyprenyl)benzene-1,4-diol (R09737, EC 2.1.1.201). Catalysed by demethylmenaquinone methyltransferase / 2-methoxy-6-polyprenyl-1,4-benzoquinol methylase: ubiE.
  4-Hydroxy-3-polyprenylbenzoate => 2-Polyprenylphenol. 2-Polyprenylphenol + CO2 <=> 4-Hydroxy-3-polyprenylbenzoate (R04985, EC 4.1.1.98). Catalysed by flavin prenyltransferase: MAP_1635c.
  Phylloquinone => Phylloquinol. Phylloquinone + NADH + H+ <=> Phylloquinol + NAD+ (R03816, EC 1.6.5.2). Catalysed by NAD(P)H dehydrogenase (quinone): MAP_3035.
  Menaquinone => Menaquinol. Menaquinone + H+ + NADH <=> Menaquinol + NAD+ (R02964, EC 1.6.5.2). Catalysed by NAD(P)H dehydrogenase (quinone): MAP_3035.
  2-Polyprenyl-6-methoxy-1,4-benzoquinone + S-Adenosyl-L-methionine <=> 2-Polyprenyl-3-methyl-6-methoxy-1,4-benzoquinone + S-Adenosyl-L-homocysteine (R08774). Catalysed by demethylmenaquinone methyltransferase / 2-methoxy-6-polyprenyl-1,4-benzoquinol methylase: ubiE.
